One subsystem of AGORA2 Enterococcus faecalis B4267, a genome-scale metabolic model of Enterococcus faecalis B4267, version 2.01: 3 reactions and 5 genes.

1. Acetyl Coenzyme A Carboxylase, EC 6.4.1.2
   Acetyl-CoA + ATP + Bicarbonate => ADP + proton + Malonyl-CoA + hydrogenphosphate  (cytosol)
   Genes: SQE_RS04205

2. Malonyl Coenzyme A-Acp Transacylase, EC 2.3.1.85
   acyl carrier protein + Malonyl-CoA <=> Coenzyme A + Malonyl-[acyl-carrier protein]  (cytosol)
   Genes: SQE_RS16920

3. Acetyl Coenzyme A Acp Transacylase, EC 2.3.1.38
   acyl carrier protein + Acetyl-CoA <=> Acetyl-ACP + Coenzyme A  (cytosol)
   Genes: (SQE_RS16910 or SQE_RS19665) and SQE_RS16935

Subsystem: Fatty acid oxidation